One subsystem of AGORA2 Campylobacter jejuni subsp jejuni ICDCCJ07002, a genome-scale metabolic model of Campylobacter jejuni subsp jejuni ICDCCJ07002, version 2.01: 100 reactions and 7 genes.

1. 2-methylpropionyl-ACPmalonyl-[acyl-carrier-protein] C-acyltransferase (decarboxylating), EC 2.3.1.41
   2-methylpropionyl-ACP,isobutyryl-ACP + H+ + Malonyl-[acyl-carrier protein] => 4-methyl-3-oxo-pentanoyl-ACP + acyl carrier protein + CO2  (cytosol)
   Genes: (H840_RS01850 or H840_RS0107310) and H840_RS00225

2. 4-methyl-3-oxo-pentanoyl-ACPNADP+ oxidoreductase, EC 1.1.1.100
   4-methyl-3-oxo-pentanoyl-ACP + H+ + NADPH <=> 4-methyl-3-hydroxy-pentanoyl-ACP + NADP+  (cytosol)
   Genes: H840_RS00195 or H840_RS0106645

3. acyl-[acyl-carrier-protein] synthetase  (n-C12:0), EC 6.2.1.20
   acyl carrier protein + ATP + laurate => AMP + Dodecanoyl-ACP (n-C12:0ACP) + Diphosphate  (cytosol)

4. 3-oxoacyl-[acyl-carrier-protein] synthase (n-C14:0), EC 2.3.1.41
   Dodecanoyl-ACP (n-C12:0ACP) + H+ + Malonyl-[acyl-carrier protein] => 3-Oxotetradecanoyl-[acyl-carrier protein] + acyl carrier protein + CO2  (cytosol)
   Genes: (H840_RS01850 or H840_RS0107310) and H840_RS00225

5. 3-oxoacyl-[acyl-carrier-protein] reductase (n-C14:0), EC 1.1.1.100
   3-Oxotetradecanoyl-[acyl-carrier protein] + H+ + NADPH <=> (R)-3-Hydroxytetradecanoyl-[acyl-carrier protein] + NADP+  (cytosol)
   Genes: (H840_RS00195 or H840_RS0106645) or WP_002855091.1

6. 3-hydroxyacyl-[acyl-carrier-protein] dehydratase (n-C14:0), EC 4.2.1.59
   (R)-3-Hydroxytetradecanoyl-[acyl-carrier protein] => H2O + trans-Tetradec-2-enoyl-[acyl-carrier protein]  (cytosol)

7. enoyl-[acyl-carrier-protein] reductase (NADH) (n-C14:0), EC 1.3.1.9
   H+ + NADH + trans-Tetradec-2-enoyl-[acyl-carrier protein] => Myristoyl-ACP (n-C14:0ACP) + NAD+  (cytosol)
   Genes: H840_RS04255

8. 3-oxoacyl-[acyl-carrier-protein] synthase (n-C16:0), EC 2.3.1.41
   H+ + Malonyl-[acyl-carrier protein] + Myristoyl-ACP (n-C14:0ACP) => 3-Oxohexadecanoyl-[acyl-carrier protein] + acyl carrier protein + CO2  (cytosol)
   Genes: H840_RS00225 and (H840_RS0107310 or H840_RS01850)

9. 3-oxoacyl-[acyl-carrier-protein] reductase (n-C16:0), EC 1.1.1.100
   3-Oxohexadecanoyl-[acyl-carrier protein] + H+ + NADPH <=> R-3-hydroxypalmitoyl-[acyl-carrier protein] + NADP+  (cytosol)
   Genes: (H840_RS00195 or H840_RS0106645) or WP_002855091.1

10. 3-methylbutanoyl-ACPmalonyl-[acyl-carrier-protein] C-acyltransferase (decarboxylating), EC 2.3.1.41
   3-methylbutanoyl-ACP,isovaleryl-ACP + H+ + Malonyl-[acyl-carrier protein] => 5-methyl-3-oxo-hexanoyl-ACP + acyl carrier protein + CO2  (cytosol)
   Genes: (H840_RS0107310 or H840_RS01850) and H840_RS00225

11. 5-methyl-3-oxo-hexanoyl-ACPNADP+ oxidoreductase, EC 1.1.1.100
   5-methyl-3-oxo-hexanoyl-ACP + H+ + NADPH <=> 5-methyl-3-hydroxy-hexanoyl-ACP + NADP+  (cytosol)
   Genes: H840_RS0106645 or H840_RS00195

12. 5-methyl-3-hydroxy-hexanoyl-ACP hydro-lyase, EC 4.2.1.59
   5-methyl-3-hydroxy-hexanoyl-ACP => 5-methyl-trans-hex-2-enoyl-ACP + H2O  (cytosol)

13. 5-methyl-trans-hex-2-enoyl-ACPNAD+ oxidoreductase (A-specific), EC 1.3.1.9
   5-methyl-trans-hex-2-enoyl-ACP + H+ + NADH => 5-methyl-hexanoyl-ACP + NAD+  (cytosol)
   Genes: H840_RS04255

14. 5-methyl-hexanoyl-ACPmalonyl-[acyl-carrier-protein] C-acyltransferase (decarboxylating), EC 2.3.1.41
   5-methyl-hexanoyl-ACP + H+ + Malonyl-[acyl-carrier protein] => 7-methyl-3-oxo-octanoyl-ACP + acyl carrier protein + CO2  (cytosol)
   Genes: H840_RS00225 and (H840_RS0107310 or H840_RS01850)

15. 7-methyl-3-oxo-octanoyl-ACPNADP+ oxidoreductase, EC 1.1.1.100
   7-methyl-3-oxo-octanoyl-ACP + H+ + NADPH <=> 7-methyl-3-hydroxy-octanoyl-ACP + NADP+  (cytosol)
   Genes: H840_RS00195 or H840_RS0106645

16. 7-methyl-3-hydroxy-octanoyl-ACP hydro-lyase, EC 4.2.1.59
   7-methyl-3-hydroxy-octanoyl-ACP => 7-methyl-trans-oct-2-enoyl-ACP + H2O  (cytosol)

17. 7-methyl-trans-oct-2-enoyl-ACPNAD+ oxidoreductase (A-specific), EC 1.3.1.9
   7-methyl-trans-oct-2-enoyl-ACP + H+ + NADH => 7-methyl-octanoyl-ACP + NAD+  (cytosol)
   Genes: H840_RS04255

18. 7-methyl-octanoyl-ACPmalonyl-[acyl-carrier-protein] C-acyltransferase (decarboxylating), EC 2.3.1.41
   7-methyl-octanoyl-ACP + H+ + Malonyl-[acyl-carrier protein] => 9-methyl-3-oxo-decanoyl-ACP + acyl carrier protein + CO2  (cytosol)
   Genes: (H840_RS0107310 or H840_RS01850) and H840_RS00225

19. 9-methyl-3-oxo-decanoyl-ACPNADP+ oxidoreductase, EC 1.1.1.100
   9-methyl-3-oxo-decanoyl-ACP + H+ + NADPH <=> 9-methyl-3-hydroxy-decanoyl-ACP + NADP+  (cytosol)
   Genes: H840_RS0106645 or H840_RS00195

20. 9-methyl-3-hydroxy-decanoyl-ACP hydro-lyase, EC 4.2.1.59
   9-methyl-3-hydroxy-decanoyl-ACP => 9-methyl-trans-dec-2-enoyl-ACP + H2O  (cytosol)

21. 9-methyl-trans-dec-2-enoyl-ACPNAD+ oxidoreductase (A-specific), EC 1.3.1.9
   9-methyl-trans-dec-2-enoyl-ACP + H+ + NADH => 9-methyl-decanoyl-ACP + NAD+  (cytosol)
   Genes: H840_RS04255

22. 9-methyl-decanoyl-ACPmalonyl-[acyl-carrier-protein] C-acyltransferase (decarboxylating), EC 2.3.1.41
   9-methyl-decanoyl-ACP + H+ + Malonyl-[acyl-carrier protein] => 11-methyl-3-oxo-dodecanoyl-ACP + acyl carrier protein + CO2  (cytosol)
   Genes: (H840_RS01850 or H840_RS0107310) and H840_RS00225

23. 11-methyl-3-oxo-dodecanoyl-ACPNADP+ oxidoreductase, EC 1.1.1.100
   11-methyl-3-oxo-dodecanoyl-ACP + H+ + NADPH <=> 11-methyl-3-hydroxy-dodecanoyl-ACP + NADP+  (cytosol)
   Genes: H840_RS00195 or H840_RS0106645

24. 11-methyl-3-hydroxy-dodecanoyl-ACP hydro-lyase, EC 4.2.1.59
   11-methyl-3-hydroxy-dodecanoyl-ACP => 11-methyl-trans-dodec-2-enoyl-ACP + H2O  (cytosol)

25. 11-methyl-trans-dodec-2-enoyl-ACPNAD+ oxidoreductase (A-specific), EC 1.3.1.9
   11-methyl-trans-dodec-2-enoyl-ACP + H+ + NADH => 11-methyl-dodecanoyl-ACP + NAD+  (cytosol)
   Genes: H840_RS04255

26. 11-methyl-dodecanoyl-ACPmalonyl-[acyl-carrier-protein] C-acyltransferase (decarboxylating), EC 2.3.1.41
   11-methyl-dodecanoyl-ACP + H+ + Malonyl-[acyl-carrier protein] => 13-methyl-3-oxo-tetra-decanoyl-ACP + acyl carrier protein + CO2  (cytosol)
   Genes: H840_RS00225 and (H840_RS0107310 or H840_RS01850)

27. 13-methyl-3-oxo-tetra-decanoyl-ACPNADP+ oxidoreductase, EC 1.1.1.100
   13-methyl-3-oxo-tetra-decanoyl-ACP + H+ + NADPH <=> 13-methyl-3-hydroxy-tetra-decanoyl-ACP + NADP+  (cytosol)
   Genes: H840_RS0106645 or H840_RS00195

28. 13-methyl-3-hydroxy-tetra-decanoyl-ACP hydro-lyase, EC 4.2.1.59
   13-methyl-3-hydroxy-tetra-decanoyl-ACP => 13-methyl-trans-tetra-dec-2-enoyl-ACP + H2O  (cytosol)

29. 13-methyl-trans-tetra-dec-2-enoyl-ACPNAD+ oxidoreductase (A-specific), EC 1.3.1.9
   13-methyl-trans-tetra-dec-2-enoyl-ACP + H+ + NADH => 13-methyl-tetra-decanoyl-ACP + NAD+  (cytosol)
   Genes: H840_RS04255

30. 13-methyl-tetra-decanoyl-ACPmalonyl-[acyl-carrier-protein] C-acyltransferase (decarboxylating), EC 2.3.1.41
   13-methyl-tetra-decanoyl-ACP + H+ + Malonyl-[acyl-carrier protein] => 15-methyl-3-oxo-hexa-decanoyl-ACP + acyl carrier protein + CO2  (cytosol)
   Genes: (H840_RS0107310 or H840_RS01850) and H840_RS00225

31. 15-methyl-3-oxo-hexa-decanoyl-ACPNADP+ oxidoreductase, EC 1.1.1.100
   15-methyl-3-oxo-hexa-decanoyl-ACP + H+ + NADPH <=> 15-methyl-3-hydroxy-hexa-decanoyl-ACP + NADP+  (cytosol)
   Genes: H840_RS00195 or H840_RS0106645

32. 15-methyl-3-hydroxy-hexa-decanoyl-ACP hydro-lyase, EC 4.2.1.59
   15-methyl-3-hydroxy-hexa-decanoyl-ACP => 15-methyl-trans-hexa-dec-2-enoyl-ACP + H2O  (cytosol)

33. 15-methyl-trans-hexa-dec-2-enoyl-ACPNAD+ oxidoreductase (A-specific), EC 1.3.1.9
   15-methyl-trans-hexa-dec-2-enoyl-ACP + H+ + NADH => 15-methyl-hexa-decanoyl-ACP + NAD+  (cytosol)
   Genes: H840_RS04255

34. 4-methyl-3-oxo-hexanoyl-ACPmalonyl-[acyl-carrier-protein] C-acyltransferase (decarboxylating), EC 2.3.1.41
   2-methylbutanoyl-ACP,2-methylbutyryl-ACP + H+ + Malonyl-[acyl-carrier protein] => 4-methyl-3-oxo-hexanoyl-ACP + acyl carrier protein + CO2  (cytosol)
   Genes: (H840_RS01850 or H840_RS0107310) and H840_RS00225

35. 4-methyl-3-oxo-hexanoyl-ACPNADP+ oxidoreductase, EC 1.1.1.100
   4-methyl-3-oxo-hexanoyl-ACP + H+ + NADPH <=> 4-methyl-3-hydroxy-hexanoyl-ACP + NADP+  (cytosol)
   Genes: H840_RS00195 or H840_RS0106645

36. 4-methyl-3-hydroxy-hexanoyl-ACP hydro-lyase, EC 4.2.1.59
   4-methyl-3-hydroxy-hexanoyl-ACP => 4-methyl-trans-hex-2-enoyl-ACP + H2O  (cytosol)

37. 4-methyl-trans-hex-2-enoyl-ACPNAD+ oxidoreductase (A-specific), EC 1.3.1.9
   4-methyl-trans-hex-2-enoyl-ACP + H+ + NADH => 4-methyl-hexanoyl-ACP + NAD+  (cytosol)
   Genes: H840_RS04255

38. 4-methyl-hexanoyl-ACPmalonyl-[acyl-carrier-protein] C-acyltransferase (decarboxylating), EC 2.3.1.41
   4-methyl-hexanoyl-ACP + H+ + Malonyl-[acyl-carrier protein] => 6-methyl-3-oxo-octanoyl-ACP + acyl carrier protein + CO2  (cytosol)
   Genes: (H840_RS0107310 or H840_RS01850) and H840_RS00225

39. 6-methyl-3-oxo-octanoyl-ACPNADP+ oxidoreductase, EC 1.1.1.100
   6-methyl-3-oxo-octanoyl-ACP + H+ + NADPH <=> 6-methyl-3-hydroxy-octanoyl-ACP + NADP+  (cytosol)
   Genes: H840_RS00195 or H840_RS0106645

40. 6-methyl-3-hydroxy-octanoyl-ACP hydro-lyase, EC 4.2.1.59
   6-methyl-3-hydroxy-octanoyl-ACP => 6-methyl-trans-oct-2-enoyl-ACP + H2O  (cytosol)

41. 6-methyl-trans-oct-2-enoyl-ACPNAD+ oxidoreductase (A-specific), EC 1.3.1.9
   6-methyl-trans-oct-2-enoyl-ACP + H+ + NADH => 6-methyl-octanoyl-ACP + NAD+  (cytosol)
   Genes: H840_RS04255

42. 6-methyl-octanoyl-ACPmalonyl-[acyl-carrier-protein] C-acyltransferase (decarboxylating), EC 2.3.1.41
   6-methyl-octanoyl-ACP + H+ + Malonyl-[acyl-carrier protein] => 8-methyl-3-oxo-decanoyl-ACP + acyl carrier protein + CO2  (cytosol)
   Genes: (H840_RS01850 or H840_RS0107310) and H840_RS00225

43. 8-methyl-3-oxo-decanoyl-ACPNADP+ oxidoreductase, EC 1.1.1.100
   8-methyl-3-oxo-decanoyl-ACP + H+ + NADPH <=> 8-methyl-3-hydroxy-decanoyl-ACP + NADP+  (cytosol)
   Genes: H840_RS00195 or H840_RS0106645

44. 8-methyl-3-hydroxy-decanoyl-ACP hydro-lyase, EC 4.2.1.59
   8-methyl-3-hydroxy-decanoyl-ACP => 8-methyl-trans-dec-2-enoyl-ACP + H2O  (cytosol)

45. 8-methyl-trans-dec-2-enoyl-ACPNAD+ oxidoreductase (A-specific), EC 1.3.1.9
   8-methyl-trans-dec-2-enoyl-ACP + H+ + NADH => 8-methyl-decanoyl-ACP + NAD+  (cytosol)
   Genes: H840_RS04255

46. 8-methyl-decanoyl-ACPmalonyl-[acyl-carrier-protein] C-acyltransferase (decarboxylating), EC 2.3.1.41
   8-methyl-decanoyl-ACP + H+ + Malonyl-[acyl-carrier protein] => 10-methyl-3-oxo-dodecanoyl-ACP + acyl carrier protein + CO2  (cytosol)
   Genes: H840_RS00225 and (H840_RS0107310 or H840_RS01850)

47. 10-methyl-3-oxo-dodecanoyl-ACPNADP+ oxidoreductase, EC 1.1.1.100
   10-methyl-3-oxo-dodecanoyl-ACP + H+ + NADPH <=> 10-methyl-3-hydroxy-dodecanoyl-ACP + NADP+  (cytosol)
   Genes: H840_RS0106645 or H840_RS00195

48. 10-methyl-3-hydroxy-dodecanoyl-ACP hydro-lyase, EC 4.2.1.59
   10-methyl-3-hydroxy-dodecanoyl-ACP => 10-methyl-trans-dodec-2-enoyl-ACP + H2O  (cytosol)

49. 10-methyl-trans-dodec-2-enoyl-ACPNAD+ oxidoreductase (A-specific), EC 1.3.1.9
   10-methyl-trans-dodec-2-enoyl-ACP + H+ + NADH => 10-methyl-dodecanoyl-ACP + NAD+  (cytosol)
   Genes: H840_RS04255

50. 10-methyl-dodecanoyl-ACPmalonyl-[acyl-carrier-protein] C-acyltransferase (decarboxylating), EC 2.3.1.41
   10-methyl-dodecanoyl-ACP + H+ + Malonyl-[acyl-carrier protein] => 12-methyl-3-oxo-tetra-decanoyl-ACP + acyl carrier protein + CO2  (cytosol)
   Genes: H840_RS00225 and (H840_RS01850 or H840_RS0107310)

51. 12-methyl-3-oxo-tetra-decanoyl-ACPNADP+ oxidoreductase, EC 1.1.1.100
   12-methyl-3-oxo-tetra-decanoyl-ACP + H+ + NADPH <=> 12-methyl-3-hydroxy-tetra-decanoyl-ACP + NADP+  (cytosol)
   Genes: H840_RS0106645 or H840_RS00195

52. 12-methyl-3-hydroxy-tetra-decanoyl-ACP hydro-lyase, EC 4.2.1.59
   12-methyl-3-hydroxy-tetra-decanoyl-ACP => 12-methyl-trans-tetra-dec-2-enoyl-ACP + H2O  (cytosol)

53. 12-methyl-trans-tetra-dec-2-enoyl-ACPNAD+ oxidoreductase (A-specific), EC 1.3.1.9
   12-methyl-trans-tetra-dec-2-enoyl-ACP + H+ + NADH => 12-methyl-tetra-decanoyl-ACP + NAD+  (cytosol)
   Genes: H840_RS04255

54. 12-methyl-tetra-decanoyl-ACPmalonyl-[acyl-carrier-protein] C-acyltransferase (decarboxylating), EC 2.3.1.41
   12-methyl-tetra-decanoyl-ACP + H+ + Malonyl-[acyl-carrier protein] => 14-methyl-3-oxo-hexa-decanoyl-ACP + acyl carrier protein + CO2  (cytosol)
   Genes: H840_RS00225 and (H840_RS0107310 or H840_RS01850)

55. 14-methyl-3-oxo-hexa-decanoyl-ACPNADP+ oxidoreductase, EC 1.1.1.100
   14-methyl-3-oxo-hexa-decanoyl-ACP + H+ + NADPH <=> 14-methyl-3-hydroxy-hexa-decanoyl-ACP + NADP+  (cytosol)
   Genes: H840_RS0106645 or H840_RS00195

56. 14-methyl-3-hydroxy-hexa-decanoyl-ACP hydro-lyase, EC 4.2.1.59
   14-methyl-3-hydroxy-hexa-decanoyl-ACP => 14-methyl-trans-hexa-dec-2-enoyl-ACP + H2O  (cytosol)

57. 14-methyl-trans-hexa-dec-2-enoyl-ACPNAD+ oxidoreductase (A-specific), EC 1.3.1.9
   14-methyl-trans-hexa-dec-2-enoyl-ACP + H+ + NADH => 14-methyl-hexa-decanoyl-ACP + NAD+  (cytosol)
   Genes: H840_RS04255

58. 10-methyl-trans-undec-2-enoyl-ACPNAD+ oxidoreductase (A-specific), EC 1.3.1.9
   10-methyl-trans-undec-2-enoyl-ACP + H+ + NADH => 10-methyl-undecanoyl-ACP + NAD+  (cytosol)
   Genes: H840_RS04255

59. 10-methyl-undecanoyl-ACPmalonyl-[acyl-carrier-protein] C-acyltransferase (decarboxylating), EC 2.3.1.41
   10-methyl-undecanoyl-ACP + H+ + Malonyl-[acyl-carrier protein] => 12-methyl-3-oxo-tridecanoyl-ACP + acyl carrier protein + CO2  (cytosol)
   Genes: H840_RS00225 and (H840_RS0107310 or H840_RS01850)

60. 12-methyl-3-oxo-tridecanoyl-ACPNADP+ oxidoreductase, EC 1.1.1.100
   12-methyl-3-oxo-tridecanoyl-ACP + H+ + NADPH <=> 12-methyl-3-hydroxy-tridecanoyl-ACP + NADP+  (cytosol)
   Genes: H840_RS00195 or H840_RS0106645

61. 12-methyl-trans-tridec-2-enoyl-ACPNAD+ oxidoreductase (A-specific), EC 1.3.1.9
   12-methyl-trans-tridec-2-enoyl-ACP + H+ + NADH => 12-methyl-tridecanoyl-ACP + NAD+  (cytosol)
   Genes: H840_RS04255

62. 12-methyl-tridecanoyl-ACPmalonyl-[acyl-carrier-protein] C-acyltransferase (decarboxylating), EC 2.3.1.41
   12-methyl-tridecanoyl-ACP + H+ + Malonyl-[acyl-carrier protein] => 14-methyl-3-oxo-pentadecanoyl-ACP + acyl carrier protein + CO2  (cytosol)
   Genes: (H840_RS01850 or H840_RS0107310) and H840_RS00225

63. 14-methyl-3-oxo-pentadecanoyl-ACPNADP+ oxidoreductase, EC 1.1.1.100
   14-methyl-3-oxo-pentadecanoyl-ACP + H+ + NADPH <=> 14-methyl-3-hydroxy-pentadecanoyl-ACP + NADP+  (cytosol)
   Genes: H840_RS0106645 or H840_RS00195

64. 14-methyl-trans-pentadec-2-enoyl-ACPNAD+ oxidoreductase (A-specific), EC 1.3.1.9
   14-methyl-trans-pentadec-2-enoyl-ACP + H+ + NADH => 14-methyl-pentadecanoyl-ACP + NAD+  (cytosol)
   Genes: H840_RS04255

65. enoyl-[acyl-carrier-protein] reductase (NADH) (n-C16:0), EC 1.3.1.9
   H+ + NADH + trans-Hexadec-2-enoyl-[acyl-carrier protein] => NAD+ + Palmitoyl-ACP (n-C16:0ACP)  (cytosol)
   Genes: H840_RS04255

66. 3-oxoacyl-[acyl-carrier-protein] synthase (n-C18:0), EC 2.3.1.41
   H+ + Malonyl-[acyl-carrier protein] + Palmitoyl-ACP (n-C16:0ACP) => 3-Oxooctadecanoyl-[acyl-carrier protein] + acyl carrier protein + CO2  (cytosol)
   Genes: (H840_RS01850 or H840_RS0107310) and H840_RS00225

67. 3-oxoacyl-[acyl-carrier-protein] reductase (n-C18:0), EC 1.1.1.100
   3-Oxooctadecanoyl-[acyl-carrier protein] + H+ + NADPH <=> (R)-3-Hydroxyoctadecanoyl-[acyl-carrier protein] + NADP+  (cytosol)
   Genes: H840_RS00195 or H840_RS0106645

68. enoyl-[acyl-carrier-protein] reductase (NADH) (n-C18:0), EC 1.3.1.9
   H+ + NADH + trans-octadec-2-enoyl-[acyl-carrier protein] => NAD+ + Octadecanoyl-ACP (n-C18:0ACP)  (cytosol)
   Genes: H840_RS04255

69. 4-methyl-trans-pent-2-enoyl-ACPNAD+ oxidoreductase (A-specific), EC 1.3.1.9
   4-methyl-trans-pent-2-enoyl-ACP + H+ + NADH => 4-methyl-pentanoyl-ACP + NAD+  (cytosol)
   Genes: H840_RS04255

70. 4-methyl-pentanoyl-ACPmalonyl-[acyl-carrier-protein] C-acyltransferase (decarboxylating), EC 2.3.1.41
   4-methyl-pentanoyl-ACP + H+ + Malonyl-[acyl-carrier protein] => 6-methyl-3-oxo-heptanoyl-ACP + acyl carrier protein + CO2  (cytosol)
   Genes: (H840_RS0107310 or H840_RS01850) and H840_RS00225

71. 6-methyl-3-oxo-heptanoyl-ACPNADP+ oxidoreductase, EC 1.1.1.100
   6-methyl-3-oxo-heptanoyl-ACP + H+ + NADPH <=> 6-methyl-3-hydroxy-heptanoyl-ACP + NADP+  (cytosol)
   Genes: H840_RS0106645 or H840_RS00195

72. 6-methyl-trans-hept-2-enoyl-ACPNAD+ oxidoreductase (A-specific), EC 1.3.1.9
   6-methyl-trans-hept-2-enoyl-ACP + H+ + NADH => 6-methyl-heptanoyl-ACP + NAD+  (cytosol)
   Genes: H840_RS04255

73. 6-methyl-heptanoyl-ACPmalonyl-[acyl-carrier-protein] C-acyltransferase (decarboxylating), EC 2.3.1.41
   6-methyl-heptanoyl-ACP + H+ + Malonyl-[acyl-carrier protein] => 8-methyl-3-oxo-nonanoyl-ACP + acyl carrier protein + CO2  (cytosol)
   Genes: (H840_RS01850 or H840_RS0107310) and H840_RS00225

74. 8-methyl-3-oxo-nonanoyl-ACPNADP+ oxidoreductase, EC 1.1.1.100
   8-methyl-3-oxo-nonanoyl-ACP + H+ + NADPH <=> 8-methyl-3-hydroxy-nonanoyl-ACP + NADP+  (cytosol)
   Genes: H840_RS0106645 or H840_RS00195

75. 8-methyl-trans-non-2-enoyl-ACPNAD+ oxidoreductase (A-specific), EC 1.3.1.9
   8-methyl-trans-non-2-enoyl-ACP + H+ + NADH => 8-methyl-nonanoyl-ACP + NAD+  (cytosol)
   Genes: H840_RS04255

76. 8-methyl-nonanoyl-ACPmalonyl-[acyl-carrier-protein] C-acyltransferase (decarboxylating), EC 2.3.1.41
   8-methyl-nonanoyl-ACP + H+ + Malonyl-[acyl-carrier protein] => 10-methyl-3-oxo-undecanoyl-ACP + acyl carrier protein + CO2  (cytosol)
   Genes: (H840_RS01850 or H840_RS0107310) and H840_RS00225

77. 10-methyl-3-oxo-undecanoyl-ACPNADP+ oxidoreductase, EC 1.1.1.100
   10-methyl-3-oxo-undecanoyl-ACP + H+ + NADPH <=> 10-methyl-3-hydroxy-undecanoyl-ACP + NADP+  (cytosol)
   Genes: H840_RS0106645 or H840_RS00195

78. Fatty-Acid- Coenzyme A Ligase (Tetradecanoate), EC 6.2.1.3
   ATP + CoA + tetradecanoate (n-C14:0) => AMP + Diphosphate + Tetradecanoyl-CoA (n-C14:0CoA)  (cytosol)

79. beta-ketoacyl-ACP synthase, EC 2.3.1.41
   Acetyl-ACP + H+ + Malonyl-[acyl-carrier protein] => acyl carrier protein + Acetoacetyl-ACP + CO2  (cytosol)
   Genes: (H840_RS01850 or H840_RS0107310) and H840_RS00225

80. 3-oxoacyl-[acyl-carrier-protein] reductase (n-C4:0), EC 1.1.1.100
   Acetoacetyl-ACP + H+ + NADPH <=> (3R)-3-Hydroxyacyl-[acyl-carrier protein] + NADP+  (cytosol)
   Genes: (H840_RS00195 or H840_RS0106645) or WP_002855091.1

81. 3-hydroxyacyl-[acyl-carrier-protein] dehydratase (n-C4:0), EC 4.2.1.59
   (3R)-3-Hydroxyacyl-[acyl-carrier protein] => But-2-enoyl-[acyl-carrier protein] + H2O  (cytosol)

82. enoyl-[acyl-carrier-protein] reductase (NADH) (n-C4:0), EC 1.3.1.9
   But-2-enoyl-[acyl-carrier protein] + H+ + NADH => Butyryl-ACP (n-C4:0ACP) + NAD+  (cytosol)
   Genes: H840_RS04255

83. 3-oxoacyl-[acyl-carrier-protein] synthase (n-C6:0), EC 2.3.1.41
   Butyryl-ACP (n-C4:0ACP) + H+ + Malonyl-[acyl-carrier protein] => 3-Oxohexanoyl-[acyl-carrier protein] + acyl carrier protein + CO2  (cytosol)
   Genes: (H840_RS0107310 or H840_RS01850) and H840_RS00225

84. 3-oxoacyl-[acyl-carrier-protein] reductase (n-C6:0), EC 1.1.1.100
   3-Oxohexanoyl-[acyl-carrier protein] + H+ + NADPH <=> (R)-3-Hydroxyhexanoyl-[acyl-carrier protein] + NADP+  (cytosol)
   Genes: (H840_RS00195 or H840_RS0106645) or WP_002855091.1

85. 3-hydroxyacyl-[acyl-carrier-protein] dehydratase (n-C6:0), EC 4.2.1.59
   (R)-3-Hydroxyhexanoyl-[acyl-carrier protein] => H2O + trans-Hex-2-enoyl-[acyl-carrier protein]  (cytosol)

86. enoyl-[acyl-carrier-protein] reductase (NADH) (n-C6:0), EC 1.3.1.9
   H+ + NADH + trans-Hex-2-enoyl-[acyl-carrier protein] => Hexanoyl-ACP (n-C6:0ACP) + NAD+  (cytosol)
   Genes: H840_RS04255

87. 3-oxoacyl-[acyl-carrier-protein] synthase (n-C8:0), EC 2.3.1.41
   H+ + Hexanoyl-ACP (n-C6:0ACP) + Malonyl-[acyl-carrier protein] => 3-Oxooctanoyl-[acyl-carrier protein] + acyl carrier protein + CO2  (cytosol)
   Genes: (H840_RS01850 or H840_RS0107310) and H840_RS00225

88. 3-oxoacyl-[acyl-carrier-protein] reductase (n-C8:0), EC 1.1.1.100
   3-Oxooctanoyl-[acyl-carrier protein] + H+ + NADPH <=> (R)-3-Hydroxyoctanoyl-[acyl-carrier protein] + NADP+  (cytosol)
   Genes: (H840_RS0106645 or H840_RS00195) or WP_002855091.1

89. 3-hydroxyacyl-[acyl-carrier-protein] dehydratase (n-C8:0), EC 4.2.1.59
   (R)-3-Hydroxyoctanoyl-[acyl-carrier protein] => H2O + trans-Oct-2-enoyl-[acyl-carrier protein]  (cytosol)

90. enoyl-[acyl-carrier-protein] reductase (NADH) (n-C8:0), EC 1.3.1.9
   H+ + NADH + trans-Oct-2-enoyl-[acyl-carrier protein] => NAD+ + Octanoyl-ACP (n-C8:0ACP)  (cytosol)
   Genes: H840_RS04255

91. 3-oxoacyl-[acyl-carrier-protein] synthase (n-C10:0), EC 2.3.1.41
   H+ + Malonyl-[acyl-carrier protein] + Octanoyl-ACP (n-C8:0ACP) => 3-Oxodecanoyl-[acyl-carrier protein] + acyl carrier protein + CO2  (cytosol)
   Genes: (H840_RS0107310 or H840_RS01850) and H840_RS00225

92. 3-oxoacyl-[acyl-carrier-protein] reductase (n-C10:0), EC 1.1.1.100
   3-Oxodecanoyl-[acyl-carrier protein] + H+ + NADPH <=> (R)-3-Hydroxydecanoyl-[acyl-carrier protein] + NADP+  (cytosol)
   Genes: (H840_RS0106645 or H840_RS00195) or WP_002855091.1

93. 3-hydroxyacyl-[acyl-carrier-protein] dehydratase (n-C10:0), EC 4.2.1.59
   (R)-3-Hydroxydecanoyl-[acyl-carrier protein] => H2O + trans-Dec-2-enoyl-[acyl-carrier protein]  (cytosol)

94. enoyl-[acyl-carrier-protein] reductase (NADH) (n-C10:0), EC 1.3.1.9
   H+ + NADH + trans-Dec-2-enoyl-[acyl-carrier protein] => Decanoyl-ACP (n-C10:0ACP) + NAD+  (cytosol)
   Genes: H840_RS04255

95. 3-oxoacyl-[acyl-carrier-protein] synthase (n-C12:0), EC 2.3.1.41
   Decanoyl-ACP (n-C10:0ACP) + H+ + Malonyl-[acyl-carrier protein] => 3-Oxododecanoyl-[acyl-carrier protein] + acyl carrier protein + CO2  (cytosol)
   Genes: (H840_RS01850 or H840_RS0107310) and H840_RS00225

96. 3-oxoacyl-[acyl-carrier-protein] reductase (n-C12:0), EC 1.1.1.100
   3-Oxododecanoyl-[acyl-carrier protein] + H+ + NADPH <=> (R)-3-Hydroxydodecanoyl-[acyl-carrier protein] + NADP+  (cytosol)
   Genes: (H840_RS0106645 or H840_RS00195) or WP_002855091.1

97. 3-hydroxyacyl-[acyl-carrier-protein] dehydratase (n-C12:0), EC 4.2.1.59
   (R)-3-Hydroxydodecanoyl-[acyl-carrier protein] => H2O + trans-Dodec-2-enoyl-[acyl-carrier protein]  (cytosol)

98. enoyl-[acyl-carrier-protein] reductase (NADH) (n-C12:0), EC 1.3.1.9
   H+ + NADH + trans-Dodec-2-enoyl-[acyl-carrier protein] => Dodecanoyl-ACP (n-C12:0ACP) + NAD+  (cytosol)
   Genes: H840_RS04255

99. Fatty acid biosynthesis (n-C18:0)
   Acetoacetyl-ACP + 23 H+ + 7 Malonyl-[acyl-carrier protein] + 16 NADPH => 7 acyl carrier protein + 7 CO2 + 8 H2O + 16 NADP+ + Octadecanoyl-ACP (n-C18:0ACP)  (cytosol)

100. Fatty Acid Synthase Polyunsaturated Fatty Acid Biosynthesis, EC 2.3.1.85
   3-Oxostearoyl-ACP + H+ + NADPH => 3-Hydroxystearoyl-ACP + NADP+  (cytosol)
   Genes: WP_002855091.1

Subsystem: Fatty acid synthesis